Base excision repair - Sphingomonas sp. AAP5
KEGG pathway saap03410
Organism: Sphingomonas sp. AAP5 (Prokaryotes > Bacteria > Alphaproteobacteria > Sphingomonas)
Projected from a reference pathway through KEGG orthologs, so not all of it need apply to this organism.
Class: Genetic Information Processing > Replication and repair

Base excision repair (BER) is the predominant DNA damage repair pathway for the processing of small base lesions, derived from oxidation and alkylation damages. BER is normally defined as DNA repair initiated by lesion-specific DNA glycosylases and completed by either of the two sub-pathways: short-patch BER where only one nucleotide is replaced and long-patch BER where 2-13 nucleotides are replaced. Each sub-pathway of BER relies on the formation of protein complexes that assemble at the site of the DNA lesion and facilitate repair in a coordinated fashion. This process of complex formation appears to provide an increase in specificity and efficiency to the BER pathway, thereby facilitating the maintenance of genome integrity by preventing the accumulation of highly toxic repair intermediates.

## Genes
  nth (E2E30_12695): (GenBank) endonuclease III [K10773; EC 3.2.2.-, 4.2.99.18]
  E2E30_14995: uracil-DNA glycosylase [K03648; EC 3.2.2.27]
  E2E30_00685: A/G-specific adenine glycosylase [K03575; EC 3.2.2.31]
  E2E30_06650: DNA-3-methyladenine glycosylase [K03652; EC 3.2.2.21]
  mutM (E2E30_18610): (GenBank) bifunctional DNA-formamidopyrimidine glycosylase/DNA-(apurinic or apyrimidinic site) lyase [K10563; EC 3.2.2.23, 4.2.99.18]
  E2E30_02365: DNA-3-methyladenine glycosylase 2 family protein [K01247; EC 3.2.2.21]
  E2E30_00725: DUF4130 domain-containing protein [K21929; EC 3.2.2.27]
  E2E30_05835: uracil-DNA glycosylase [K21929; EC 3.2.2.27]
  E2E30_16045: uracil-DNA glycosylase [K21929; EC 3.2.2.27]
  xth (E2E30_06535): (GenBank) exodeoxyribonuclease III [K01142; EC 3.1.11.2]
  xth (E2E30_11590): (GenBank) exodeoxyribonuclease III [K01142; EC 3.1.11.2]
  E2E30_15045: exodeoxyribonuclease III [K01142; EC 3.1.11.2]
  polA (E2E30_15675): (GenBank) DNA polymerase I [K02335; EC 2.7.7.7]
  recJ (E2E30_10110): (GenBank) single-stranded-DNA-specific exonuclease RecJ [K07462; EC 3.1.-.-]
  ligA (E2E30_00090): (GenBank) NAD-dependent DNA ligase LigA [K01972; EC 6.5.1.2]
